Cardiolipin Biosynthesis CL(16:0/16:0/18:1(11Z)/22:5(7Z,10Z,13Z,16Z,19Z)) (SMP0068442, PW069455)

Organism: Mus musculus
Category: Metabolic

Summary:
Cardiolipin (CL) is an important component of the inner mitochondrial membrane where it constitutes about 20% of the total lipid composition. It is essential for the optimal function of numerous enzymes that are involved in mitochondrial energy metabolism (Wikipedia). Cardiolipin biosynthesis occurs mainly in the mitochondria, but there also exists an alternative synthesis route for CDP-diacylglycerol that takes place in the endoplasmic reticulum. This second route may supplement this pathway. All membrane-localized enzymes are coloured dark green in the image. First, dihydroxyacetone phosphate (or glycerone phosphate) from glycolysis is used by the cytosolic enzyme glycerol-3-phosphate dehydrogenase [NAD(+)] to synthesize sn-glycerol 3-phosphate. Second, the mitochondrial outer membrane enzyme glycerol-3-phosphate acyltransferase esterifies an acyl-group to the sn-1 position of sn-glycerol 3-phosphate to form 1-acyl-sn-glycerol 3-phosphate (lysophosphatidic acid or LPA). Third, the enzyme 1-acyl-sn-glycerol-3-phosphate acyltransferase converts LPA into phosphatidic acid (PA or 1,2-diacyl-sn-glycerol 3-phosphate) by esterifying an acyl-group to the sn-2 position of the glycerol backbone. PA is then transferred to the inner mitochondrial membrane to continue cardiolipin synthesis. Fourth, magnesium-dependent phosphatidate cytidylyltransferase catalyzes the conversion of PA into CDP-diacylglycerol. Fifth, CDP-diacylglycerol--glycerol-3-phosphate 3-phosphatidyltransferase synthesizes phosphatidylglycerophosphate (PGP). Sixth, phosphatidylglycerophosphatase and protein-tyrosine phosphatase dephosphorylates PGP to form phosphatidylglycerol (PG). Last, cardiolipin synthase catalyzes the synthesis of cardiolipin by transferring a phosphatidyl group from a second CDP-diacylglycerol to PG. It requires a divalent metal cation cofactor.

Reactions and transport:
1. NADH + Dihydroxyacetone phosphate + Hydrogen Ion => NAD + Glycerol 3-phosphate; catalyst: Glycerol-3-phosphate dehydrogenase [NAD(+)], cytoplasmic (Gpd1)
2. Palmityl-CoA + Glycerol 3-phosphate => Coenzyme A + LPA(16:0/0:0); catalyst: Glycerol-3-phosphate acyltransferase 1, mitochondrial (Gpam)
3. Palmityl-CoA + LPA(16:0/0:0) => Coenzyme A + PA(16:0/16:0); catalyst: 1-acyl-sn-glycerol-3-phosphate acyltransferase epsilon (Agpat5)
4. Transport: PA(16:0/16:0) [Mitochondrial Outer Membrane] => PA(16:0/16:0) [Mitochondrial Inner Membrane]
5. Cytidine triphosphate + PA(16:0/16:0) => Pyrophosphate + CDP-DG(16:0/16:0); catalyst: Phosphatidate cytidylyltransferase 2 (Cds2); EC 2.7.7.41
6. Glycerol 3-phosphate + CDP-DG(16:0/16:0) => Cytidine monophosphate + PGP(16:0/16:0); catalyst: CDP-diacylglycerol--glycerol-3-phosphate 3-phosphatidyltransferase, mitochondrial (Pgs1); EC 2.7.8.5
7. Water + PGP(16:0/16:0) => PG(16:0/16:0) + Phosphate; catalyst: Phosphatidylglycerophosphatase and protein-tyrosine phosphatase 1 (Ptpmt1)
8. PG(16:0/16:0) + CDP-DG(18:1(11Z)/22:5(7Z,10Z,13Z,16Z,19Z)) => Cytidine monophosphate + CL(16:0/16:0/18:1(11Z)/22:5(7Z,10Z,13Z,16Z,19Z)); catalyst: Cardiolipin synthase (CMP-forming) (Crls1)

Linked pathways:
Glycolysis via Dihydroxyacetone phosphate

Proteins:
Glycerol-3-phosphate acyltransferase 1, mitochondrial (Gpam, Q61586); Phosphatidylglycerophosphatase and protein-tyrosine phosphatase 1 (Ptpmt1, Q66GT5); CDP-diacylglycerol--glycerol-3-phosphate 3-phosphatidyltransferase, mitochondrial (Pgs1, Q8BHF7); Phosphatidate cytidylyltransferase 2 (Cds2, Q99L43); 1-acyl-sn-glycerol-3-phosphate acyltransferase epsilon (Agpat5, Q9D1E8); Cardiolipin synthase (CMP-forming) (Crls1, Q80ZM8); Glycerol-3-phosphate dehydrogenase [NAD(+)], cytoplasmic (Gpd1, P13707)

Metabolites:
CDP-DG(16:0/16:0); CDP-DG(18:1(11Z)/22:5(7Z,10Z,13Z,16Z,19Z)); CL(16:0/16:0/18:1(11Z)/22:5(7Z,10Z,13Z,16Z,19Z)); Coenzyme A; Cytidine monophosphate; Cytidine triphosphate; Dihydroxyacetone phosphate; Glycerol 3-phosphate; Hydrogen Ion; LPA(16:0/0:0); NAD; NADH; PA(16:0/16:0); PG(16:0/16:0); PGP(16:0/16:0); Palmityl-CoA; Phosphate; Pyrophosphate; Water